One subsystem of BH (cumbof/muODE), a genome-scale metabolic model of an organism or community that the file does not name: 5 reactions and 1 gene.

reaction | equation | compartment | EC | gene rule | PMID
Raffinose fructohydrolase | H2O + Melitose → D-Fructose + Melibiose | cytosol | 3.2.1.26, 3.2.1.48 | CP136423_1_901 | -
Stachyose fructohydrolase | H2O + Stachyose → D-Fructose + Manninotriose | cytosol | 3.2.1.26, 3.2.1.48 | CP136423_1_901 | -
Sucrose 6-phosphate fructohydrolase | H2O + 6-Phosphosucrose → D-glucose-6-phosphate + D-Fructose | cytosol | 3.2.1.26, 3.2.1.48 | CP136423_1_901 | -
sucrose alpha-glucohydrolase | H2O + Sucrose → ALPHA-D-GLUCOSE + FRUCTOSE | cytosol | 3.2.1.26, 3.2.1.48 | CP136423_1_901 | -
R06102 | H2O + 6-Phosphosucrose → 6-O-phosphonato-alpha-D-glucopyranose + FRUCTOSE | cytosol | 3.2.1.26, 3.2.1.48 | CP136423_1_901 | -

Subsystem: inulin degradation